Synechocystis sp. PCC 6803 (cnapy-org/metabolic-pathway-maps): Folate biosynthesis
Organism: Synechocystis sp. PCC 6803
15 reactions and 7 genes.

1. GTP cyclohydrolase I (GTPCI), EC 3.5.4.16
   GTP + H2O -> 2-Amino-4-hydroxy-6-(erythro-1,2,3-trihydroxypropyl)dihydropteridine triphosphate + Formate + H+  (cytosol)
   Genes: folE

2. Dihydroneopterin triphosphate pyrophosphatase (DNTPPA), EC 3.6.1.67
   2-Amino-4-hydroxy-6-(erythro-1,2,3-trihydroxypropyl)dihydropteridine triphosphate + H2O -> Dihydroneopterin monophosphate + H+ + Diphosphate  (cytosol)

3. Dihydroneopterin monophosphate dephosphorylase (DNMPPA), EC 3.6.1, 3.6.1.-
   Dihydroneopterin monophosphate + H2O -> Dihydroneopterin + Phosphate  (cytosol)

4. Dihydroneopterin aldolase (DHNPA_1)
   Dihydroneopterin -> 2 Amino 4 hydroxy 6 hydroxymethyl 7 8 dihydropteridine + Glycolaldehyde  (cytosol)
   Genes: slr1626

5. 2-amino-4-hydroxy-6-hydroxymethyldihydropteridine diphosphokinase (HPPK)
   2 Amino 4 hydroxy 6 hydroxymethyl 7 8 dihydropteridine + ATP -> 2 Amino 4 hydroxy 6 hydroxymethyl 7 8 dihydropteridine diphosphate + AMP + H+  (cytosol)
   Genes: folK

6. Dihydropteroate synthase (FOLD3), EC 2.5.1.15
   2 Amino 4 hydroxy 6 hydroxymethyl 7 8 dihydropteridine diphosphate + 4-Aminobenzoate -> Dihydropteroate + Diphosphate  (cytosol)
   Genes: folK

7. Dihydrofolate synthase (DHFS), EC 6.3.2.12, 6.3.2.17
   ATP + Dihydropteroate + L-Glutamate -> ADP + 7,8-Dihydrofolate + H+ + Phosphate  (cytosol)
   Genes: folP

8. Dihydrofolate reductase (DHFR), EC 1.5.1.3
   7,8-Dihydrofolate + H+ + NADPH <-> NADP+ + 5,6,7,8-Tetrahydrofolate  (cytosol)

9. Formate-tetrahydrofolate ligase (FTHFLi), EC 6.3.4.3
   ATP + Formate + 5,6,7,8-Tetrahydrofolate -> 10-Formyltetrahydrofolate + ADP + Phosphate  (cytosol)

10. TetrahydrofolateL glutamate gamma ligase ADP forming (THFGLUS), EC 6.3.2.17
   ATP + L-Glutamate + 5,6,7,8-Tetrahydrofolate <-> ADP + H+ + Phosphate + Tetrahydrofolyl Glu 2  (cytosol)
   Genes: folC

11. 6-pyruvoyltetrahydropterin synthase (PTHPS), EC 4.2.3.12
   2-Amino-4-hydroxy-6-(erythro-1,2,3-trihydroxypropyl)dihydropteridine triphosphate -> 6-Pyruvoyl-5,6,7,8-tetrahydropterin + Inorganic triphosphate  (cytosol)
   Genes: folC

12. Methylenetetrahydrofolate dehydrogenase NAD (MTHFD2i), EC 1.5.1.15
   5,10-Methylenetetrahydrofolate + NAD+ -> 5,10-Methenyltetrahydrofolate + NADH  (cytosol)
   Genes: fabG

13. 5,10-methylenetetrahydrofolate reductase (NADH) (MTHFR2), EC 1.5.1.20
   2 H+ + 5,10-Methylenetetrahydrofolate + NADH -> 5-Methyltetrahydrofolate + NAD+  (cytosol)

14. 4-amino-4-deoxychorismate synthase (ADCS), EC 2.6.1.85
   Chorismate + L-Glutamine -> 4-amino-4-deoxychorismate + L-Glutamate  (cytosol)

15. 4-aminobenzoate synthase (ADCL), EC 4.1.3.38
   4-amino-4-deoxychorismate -> 4-Aminobenzoate + H+ + Pyruvate  (cytosol)
   Genes: slr0887